Staphylococcus_warneri (RamanLab/Metabolic-Modelling-of-the-ISS-Microbiome), a genome-scale metabolic model of Staphylococcus warneri: subsystems with one or two reactions
The model file names no subsystems; reactions are grouped by the subsystem or pathway that their identifiers have in BiGG, VMH, KEGG or MetaCyc, so a group may be only a fragment of its pathway.

Benzoate degradation
1. (S)-3-Hydroxybutanoyl-CoA:NADP+ oxidoreductase, EC 1.1.1.157
   NADP + (S)-3-Hydroxybutyryl-CoA <-> NADPH + H+ + Acetoacetyl-CoA  (cytosol)
   Genes: D3P10_RS00690
2. 4-hydroxybenzoate,NADPH:oxygen oxidoreductase (1-hydroxylating, decarboxylating), EC 1.14.13.64
   Quinol + NADP + H2O + CO2 -> NADPH + 4-Hydroxybenzoate + 2 H+ + O2  (cytosol)

Starch and sucrose metabolism
1. maltose glucohydrolase, EC 3.2.1.20
   H2O + Maltose -> 2 D-Glucose  (cytosol)
   Genes: D3P10_RS06510
2. alpha,alpha-Trehalose-6-phosphate phosphoglucohydrolase, EC 3.2.1.122, 3.2.1.93
   H2O + Trehalose 6-phosphate <-> D-Glucose + D-glucose-6-phosphate  (cytosol)
   Genes: treC

Lysine degradation
1. L-lysine carboxy-lyase (cadaverine-forming), EC 4.1.1.18
   L-Lysine + H+ -> CO2 + Cadaverine  (cytosol)
   Genes: D3P10_RS11655
2. 6-Amino-2-oxohexanoate cyclation
   2-Oxo-6-aminocaproate -> H2O + H+ + delta1-Piperideine-2-carboxylate  (cytosol)

Amino Acid Metabolism
1. aminopeptidase, EC 3.4.13.18
   H2O + gly-asp-L <-> Glycine + L-Aspartate  (cytosol)
   Genes: map or D3P10_RS09680 or D3P10_RS06395
2. methionyl aminopeptidase
   H2O + gly-glu-L <-> L-Glutamate + Glycine  (cytosol)
   Genes: map or D3P10_RS09680 or D3P10_RS06395

S-adenosyl-L-methionine cycle I
1. S-ribosylhomocysteine lyase, EC 4.4.1.21
   S-Ribosylhomocysteine -> Homocysteine + 4-5-dihydroxy-2-3-pentanedione  (cytosol)
   Genes: D3P10_RS03910

glycerol-3-phosphate to cytochrome bo oxidase electron transfer
1. sn-glycerol 3-phosphate:ubiquinone-8 oxidoreductase, EC 1.1.5.3, 1.1.99.5
   Glycerol-3-phosphate + Ubiquinone-8 -> Glycerone-phosphate + Ubiquinol-8  (cytosol)
   Genes: D3P10_RS07430
2. anaerobic glycerol-3-phosphate dehydrogenase, EC 1.1.5.3, 1.1.99.5
   Glycerol-3-phosphate + 2-Demethylmenaquinone 8 -> Glycerone-phosphate + 2-Demethylmenaquinol 8  (cytosol)
   Genes: D3P10_RS07430

(aminomethyl)phosphonate degradation
1. diphosphate phosphohydrolase, EC 3.6.1.1
   H2O + PPi -> 2 Phosphate + H+  (cytosol)
   Genes: D3P10_RS04535

Methionine Metabolism
1. L-Serine hydro-lyase (adding homocysteine), EC 4.2.1.22
   L-Serine + Homocysteine <-> H2O + Cystathionine  (cytosol)
   Genes: D3P10_RS11820

Cysteine Metabolism
1. O3-acetyl-L-serine:thiosulfate 2-amino-2-carboxyethyltransferase (reducing, L-cysteine-forming), EC 2.5.1.49, 2.5.1.47
   H2S2O3 + O-Acetyl-L-serine + trdrd -> Acetate + H+ + Sulfite + L-Cysteine + trdox  (cytosol)
   Genes: cysK

Nitrogen metabolism
1. ammonium-hydroxide:NADP+ oxidoreductase, EC 1.7.1.4, 1.7.1.15, 1.6.6.-
   3 NADH + 5 H+ + Nitrite -> 2 H2O + 3 NAD + NH3  (cytosol)
   Genes: nirB and nirD
2. Nitrite reductase (NAD(P)H), EC 1.7.1.4
   3 NADPH + 5 H+ + Nitrite -> 2 H2O + 3 NADP + NH3  (cytosol)
   Genes: nirB or nirD

Taurine and hypotaurine metabolism
1. ATP:acetate phosphotransferase, EC 2.7.2.1, 2.7.2.15
   ATP + Acetate <-> ADP + Acetylphosphate  (cytosol)
   Genes: D3P10_RS05570
2. acetyl-CoA:phosphate acetyltransferase, EC 2.3.1.8
   Phosphate + Acetyl-CoA <-> CoA + Acetylphosphate  (cytosol)
   Genes: pta

spermine and spermidine degradation I
1. Spermidine acetyltransferase, EC 2.3.1.57
   Acetyl-CoA + Spermidine -> CoA + H+ + N1-Acetylspermidine  (cytosol)
   Genes: D3P10_RS11660

Transport, Endoplasmic Reticular
1. H2Ot5
   H2O [cytosol] -> H2O [extracellular space]

Inositol phosphate metabolism
1. 1D-myo-Inositol 1-phosphate phosphohydrolase, EC 3.1.3.25
   H2O + Inositol 1-phosphate -> Phosphate + L-Inositol  (cytosol)
   Genes: D3P10_RS08950
2. 1D-myo-Inositol 4-phosphate phosphohydrolase, EC 3.1.3.25
   H2O + Inositol 4-phosphate -> Phosphate + L-Inositol  (cytosol)
   Genes: D3P10_RS08950

Fatty Acid Degradation
1. (S)-3-Hydroxybutanoyl-CoA:NAD+ oxidoreductase, EC 1.1.1.211, 1.1.1.35
   NAD + (S)-3-Hydroxybutyryl-CoA <-> NADH + H+ + Acetoacetyl-CoA  (cytosol)
   Genes: D3P10_RS00690
2. Acetyl-CoA:acetyl-CoA C-acetyltransferase, EC 2.3.1.9
   2 Acetyl-CoA <-> CoA + Acetoacetyl-CoA  (cytosol)
   Genes: D3P10_RS12195 or D3P10_RS12195

poly(ribitol phosphate) wall teichoic acid biosynthesis I (B. subtilis)
1. UDP-N-acetyl-D-mannosamine:N-acetyl-beta-D-glucosaminyldiphosphoundecaprenol beta-1,4-N-acetylmannosaminyltransferase, EC 2.4.1.187
   UDP-N-acetyl-D-mannosamine + Undecaprenyl diphospho N-acetyl-glucosamine <-> UDP + N-Acetyl-beta-D-mannosaminyl-1,4-N-acetyl-D- glucosaminyldiphosphoundecaprenol  (cytosol)
   Genes: tarA

ARG transport
1. arginine/ornithine antiporter
   L-Arginine [extracellular space] + Ornithine [cytosol] <-> L-Arginine [cytosol] + Ornithine [extracellular space]
   Genes: D3P10_RS01090 and arcD

glycerol degradation I
1. glycerol transport in/out via diffusion reversible
   Glycerol [cytosol] <-> Glycerol [extracellular space]
   Genes: D3P10_RS07440

Teichoic acid biosynthesis
1. trans-hexaprenyltranstransferase, EC 2.5.1.-, 2.5.1.30
   Isopentenyldiphosphate + all-trans-Hexaprenyl diphosphate -> PPi + H+ + all-trans-Heptaprenyl diphosphate  (cytosol)
   Genes: D3P10_RS06650 and D3P10_RS06660

Carbon fixation in photosynthetic organisms
1. Sedoheptulose 1,7-bisphosphate D-glyceraldehyde-3-phosphate-lyase, EC 4.1.2.13, 4.1.2.-
   Sedoheptulose 1,7-bisphosphate <-> Glycerone-phosphate + D-Erythrose4-phosphate  (cytosol)
   Genes: fdaB or D3P10_RS01510
2. D-Fructose 6-phosphate:D-glyceraldehyde-3-phosphate glycolaldehyde transferase, EC 2.2.1.1
   D-fructose-6-phosphate + Glyceraldehyde3-phosphate <-> D-Xylulose5-phosphate + D-Erythrose4-phosphate  (cytosol)
   Genes: tkt

Peptidoglycan Metabolism
1. Undecaprenyl-diphospho-N-acetylmuramoyl-(N-acetylglucosamine)-, EC 6.3.1.2
   ATP + NH3 + Undecaprenyl-diphospho-N-acetylmuramoyl-(N-acetylglucosamine)-L-alanyl-D-glutamyl-L-lysyl-D-alanyl-D-alanine -> ADP + Phosphate + H+ + Undecaprenyl-diphospho-N-acetylmuramoyl-(N-acetylglucosamine)-L-alanyl-D-glutaminyl-L-lysyl-D-alanyl-D-alanine  (cytosol)
   Genes: glnA

Aminobenzoate degradation
1. Acylamide aminohydrolase, EC 3.5.1.4
   H2O + Benzamide -> NH3 + Benzoate  (cytosol)
   Genes: D3P10_RS04415
2. 4-Nitrophenyl phosphate phosphohydrolase, EC 3.1.3.2, 3.1.3.1, 3.1.3.41
   H2O + 4-Nitrophenyl phosphate -> Phosphate + PNP  (cytosol)
   Genes: D3P10_RS00935 and D3P10_RS01310

Synthesis and degradation of ketone bodies
1. acetyl-CoA:acetoacetyl-CoA C-acetyltransferase (thioester-hydrolysing, carboxymethyl-forming), EC 4.1.3.5, 2.3.3.10
   H2O + Acetyl-CoA + Acetoacetyl-CoA -> CoA + H+ + HMG-CoA  (cytosol)
   Genes: D3P10_RS01820

Purine and Pyrimidine Biosynthesis
1. guanylate kinase (GMP:dATP)
   H+ + dATP + GMP <-> GDP + dADP  (cytosol)
   Genes: gmk

Butanoate metabolism
1. (R,R)-Butane-2,3-diol:NAD+ oxidoreductase, EC 1.1.1.4
   NAD + BDOH <-> NADH + H+ + ACTN  (cytosol)
   Genes: D3P10_RS02305 and D3P10_RS01245
2. Acetoin:NAD+ oxidoreductase, EC 1.1.1.5, 1.1.1.-, 1.1.1.304
   NAD + ACTN <-> NADH + H+ + DTYL  (cytosol)
   Genes: D3P10_RS02305 and D3P10_RS01245

Lipoic acid metabolism
1. ATP:lipoate adenylyltransferase, EC 2.7.7.63
   ATP + Lipoate <-> PPi + Lipoyl-AMP  (cytosol)
   Genes: D3P10_RS09305

superoxide radicals degradation
1. Superoxide:superoxide oxidoreductase, EC 1.15.1.1
   2 H+ + 2 O2- -> O2 + H2O2  (cytosol)
   Genes: D3P10_RS06280 or D3P10_RS06280

superpathway of chorismate metabolism
1. GTP 7,8-8,9-dihydrolase, EC 3.5.4.16
   H2O + GTP -> Formate + H+ + 7,8-Dihydroneopterin 3'-triphosphate  (cytosol)
   Genes: folE2
2. 1,4-dihydroxy-2-naphthoate octaprenyltransferase, EC 2.5.1.74
   1-4-Dihydroxy-2-naphthoate + Farnesylfarnesylgeraniol -> CO2 + PPi + 2-Demethylmenaquinol 8  (cytosol)

TCA cycle VII (acetate-producers)
1. FAD-dependent malate dehydrogenase, EC 1.1.99.16, 1.1.5.4
   L-Malate + Ubiquinone-8 -> Oxaloacetate + Ubiquinol-8  (cytosol)
   Genes: mqo and lqo

Streptomycin biosynthesis
1. 1D-myo-Inositol 3-phosphate phosphohydrolase, EC 3.1.3.25
   H2O + Inositol 3-phosphate -> Phosphate + L-Inositol  (cytosol)
   Genes: D3P10_RS08950
2. ATP:D-glucose 6-phosphotransferase, EC 2.7.1.1, 2.7.1.2
   ATP + D-Glucose <-> ADP + H+ + D-glucose-6-phosphate  (cytosol)
   Genes: D3P10_RS06310

Oxidoreduction of electron transfer metabolites
1. NADH dehydrogenase (ubiquinone-8 & 3.5 protons), EC 1.6.5.3
   NADH [cytosol] + 4.5 H+ [cytosol] + Ubiquinone-8 [cytosol] <-> NAD [cytosol] + 3.5 H+ [extracellular space] + Ubiquinol-8 [cytosol]
   Genes: D3P10_RS01520

rubber biosynthesis
1. Farnesyl diphosphate:Isopentenyl diphosphate farnesyl cistransferase, EC 2.5.1.-
   Isopentenyldiphosphate + Farnesyldiphosphate -> PPi + H+ + trans,trans,cis-Geranylgeranyl diphosphate  (cytosol)
   Genes: D3P10_RS07640

glycerol degradation V
1. Phosphoenolpyruvate:glycerone phosphotransferase, EC 2.7.1.121
   Phosphoenolpyruvate + Glycerone <-> Pyruvate + Glycerone-phosphate  (cytosol)
   Genes: dhaM or dhaM or dhaL or dhaK

heterolactic fermentation
1. rxn11040, EC 1.1.1.44, 1.1.1.343
   NAD + 6-Phospho-D-gluconate <-> NADH + CO2 + D-Ribulose5-phosphate  (cytosol)
   Genes: gndA

ATP biosynthesis
1. F(1)-ATPase, EC 3.6.3.14, 7.1.2.2
   ADP [cytosol] + Phosphate [cytosol] + 4 H+ [extracellular space] <-> H2O [cytosol] + ATP [cytosol] + 3 H+ [cytosol]
   Genes: D3P10_RS04050 and atpA and D3P10_RS04070 and atpD and D3P10_RS04030 and atpG

adenosylcobalamin biosynthesis II (aerobic)
1. S-adenosyl-L-methionine:uroporphyrinogen-III C-methyltransferase, EC 2.1.1.107
   S-Adenosyl-L-methionine + UroporphyrinogenIII <-> S-Adenosyl-homocysteine + H+ + Precorrin 1  (cytosol)
   Genes: cobA and cobA
2. S-adenosyl-L-methionine:precorrin-1 C-methyltransferase, EC 2.1.1.107
   S-Adenosyl-L-methionine + Precorrin 1 <-> S-Adenosyl-homocysteine + Precorrin 2  (cytosol)
   Genes: cobA and cobA

superpathway of methylglyoxal degradation
1. D-lactate dehydrogenase, EC 1.1.2.4, 1.1.5.-, 1.1.-.-
   D-Lactate + Ubiquinone-8 -> Pyruvate + Ubiquinol-8  (cytosol)
   Genes: D3P10_RS01965

Transport, Vacuolar
1. Inorganic phosphate transporter, EC 2.A.20.-.-
   Phosphate [cytosol] + H+ [cytosol] -> Phosphate [extracellular space] + H+ [extracellular space]
   Genes: D3P10_RS10660

aerobic respiration I (cytochrome c)
1. dihydronicotinamide adenine dinucleotide-coenzyme Q reductase, EC 1.6.5.9, 1.6.5.2, 1.6.5.3
   NADH + H+ + Ubiquinone-8 -> NAD + Ubiquinol-8  (cytosol)
   Genes: D3P10_RS09685 or D3P10_RS11880
2. fumarate reductase complex (i.e. FRD, involved in anaerobic respiration, repressed in aerobic respiration), EC 1.3.5.1, 1.3.99.1
   Succinate + Ubiquinone-8 <-> Fumarate + Ubiquinol-8  (cytosol)
   Genes: sdhA or D3P10_RS08795 or (sdhA and sdhB)

acetoin degradation
1. acetyl-CoA:acetoin O-acetyltransferase, EC 2.3.1.190
   NAD + CoA + ACTN <-> NADH + Acetyl-CoA + H+ + Acetaldehyde  (cytosol)
   Genes: D3P10_RS02160 and lpdA and D3P10_RS02155 and D3P10_RS02150

ophiobolin F biosynthesis
1. geranylgeranyl-diphosphate:isopentenyl-diphosphate transtransferase, EC 2.5.1.81
   Isopentenyldiphosphate + Geranylgeranyl diphosphate -> PPi + H+ + pendp  (cytosol)
   Genes: D3P10_RS06660 or D3P10_RS06650

Quinone Biosynthesis
1. PPTT, EC 2.5.1.33, 2.5.1.-
   Isopentenyldiphosphate + pendp -> PPi + H+ + all-trans-Hexaprenyl diphosphate  (cytosol)
   Genes: D3P10_RS06660 or D3P10_RS06650

Glycerolipid metabolism
1. ATP:glycerol 3-phosphotransferase, EC 2.7.1.30
   ATP + Glycerol <-> ADP + H+ + Glycerol-3-phosphate  (cytosol)
   Genes: glpK
2. D-Glyceraldehyde:NAD+ oxidoreductase, EC 1.2.1.3
   H2O + NAD + D-Glyceraldehyde -> NADH + 2 H+ + Glycerate  (cytosol)
   Genes: D3P10_RS03970 and D3P10_RS04530 and D3P10_RS00370

Redox Metabolism
1. cytochrome oxidase bd (menaquinol-8: 2 protons)
   0.5 O2 [cytosol] + 2 H+ [cytosol] + Menaquinol 8 [cytosol] -> H2O [cytosol] + 2 H+ [extracellular space] + Menaquinone 8 [cytosol]
   Genes: D3P10_RS09055 or D3P10_RS09050 or D3P10_RS08795

pyruvate to cytochrome bo oxidase electron transfer
1. pyruvic (cytochrome b1) dehydrogenase, EC 1.2.5.1, 1.2.2.2
   H2O + Pyruvate + Ubiquinone-8 -> CO2 + Acetate + Ubiquinol-8  (cytosol)
   Genes: D3P10_RS01855

Methionine and cysteine metabolism
1. O-Succinyl-L-homoserine succinate-lyase (adding cysteine), EC 2.5.1.48
   Succinate + H+ + Cystathionine <-> L-Cysteine + O-Succinyl-L-homoserine  (cytosol)
   Genes: D3P10_RS12155

Amino acids and related molecules
1. 3-Hydroxy-2-methylpropanoate:NAD+ oxidoreductase, EC 1.1.1.31
   NAD + 3-Hydroxyisobutyrate <-> NADH + H+ + 3-Oxo-2-methylpropanoate  (cytosol)
   Genes: D3P10_RS00690

Carbon fixation pathways in prokaryotes
1. Succinate:(acceptor) oxidoreductase, EC 1.3.99.1
   Fumarate + FADH2 -> FAD + Succinate + H+  (cytosol)
   Genes: D3P10_RS08795 and sdhA and sdhB

superpathway of cytosolic glycolysis (plants), pyruvate dehydrogenase and TCA cycle
1. 2-Oxoglutarate dehydrogenase complex, EC 1.8.1.4, 2.3.1.61, 1.2.4.2
   NAD + CoA + 2-Oxoglutarate <-> NADH + CO2 + Succinyl-CoA  (cytosol)
   Genes: D3P10_RS06900 or sucB

Styrene degradation
1. AMID5, EC 3.5.1.4
   H2O + Acrylamide -> NH3 + Acrylate  (cytosol)
   Genes: D3P10_RS04415

Nucleotide Metabolism
1. adenylate kinase (Inorganic triphosphate)
   AMP + Triphosphate <-> ADP + PPi  (cytosol)
   Genes: D3P10_RS03505

Transport, periplasmatic
1. Uracil permease, EC 2.A.40.-.-
   H+ [extracellular space] + Uracil [extracellular space] <-> H+ [cytosol] + Uracil [cytosol]
   Genes: D3P10_RS07935

Other Amino Acid Metabolism
1. Acetamide amidohydrolase, EC 3.5.1.4
   H2O + Acetamide -> NH3 + Acetate  (cytosol)
   Genes: D3P10_RS04415

Cofactor and Prosthetic Group Metabolism
1. hydrogen peroxide reductase (thioredoxin), EC 1.11.1.-
   H2O2 + trdrd -> 2 H2O + trdox  (cytosol)
   Genes: D3P10_RS09855 and trxA and D3P10_RS01875

Tryptophan metabolism
1. Indole-3-acetamide amidohydrolase, EC 3.5.1.4
   H2O + Indole-3-acetamide -> NH3 + Indoleacetate  (cytosol)
   Genes: D3P10_RS04415

sedoheptulose bisphosphate bypass
1. ATP:Sedoheptulose 7-phosphate 1-phosphotransferase, EC 2.7.1.11
   ATP + Sedoheptulose7-phosphate <-> ADP + H+ + Sedoheptulose 1,7-bisphosphate  (cytosol)
   Genes: pfkA

pyruvate fermentation to ethanol II
1. pyruvate carboxy-lyase (acetaldehyde-forming), EC 4.1.1.1
   Pyruvate + H+ <-> CO2 + Acetaldehyde  (cytosol)
   Genes: D3P10_RS01290

pentose phosphate pathway (oxidative branch) I
1. D-glucose-6-phosphate:NADP+ 1-oxidoreductase, EC 1.1.1.49, 1.1.1.363
   NADP + D-glucose-6-phosphate <-> NADPH + H+ + 6-phospho-D-glucono-1-5-lactone  (cytosol)
   Genes: zwf

Transport, Peroxisomal
1. CO2 transporter via diffusion
   CO2 [extracellular space] <-> CO2 [cytosol]

superpathway of branched chain amino acid biosynthesis
1. ketol-acid reductoisomerase (2-Acetolactate), EC 1.1.1.86
   2-Aceto-2-hydroxybutanoate + NADPH + H+ -> NADP + 2,3-Dihydroxy-3-methylvalerate  (cytosol)

enterobacterial common antigen biosynthesis
1. UDP-N-acetyl-D-glucosamine:undecaprenyl-phosphate N-acetyl-D-glucosamine phosphotransferase, EC 2.7.8.33
   Undecaprenylphosphate + UDP-N-acetylglucosamine -> Undecaprenyl diphospho N-acetyl-glucosamine + UMP  (cytosol)

trehalose biosynthesis I
1. UDPglucose:D-glucose-6-phosphate 1-alpha-D-glucosyltransferase, EC 2.4.1.15
   UDP + Trehalose 6-phosphate -> D-glucose-6-phosphate + UDP-glucose  (cytosol)